One subsystem of AGORA2 Escherichia coli FRIK920, a genome-scale metabolic model of Escherichia coli FRIK920, version 2.01: 1140 reactions (part 2 of 6).

- L-alanyl-L-glutamine [extracellular space] ⇌ L-alanyl-L-glutamine [periplasm]. L-alanyl-L-glutamine diffusion extracellular to periplasm, no gene assigned.
- L-alanyl-L-glutamine [periplasm] + ATP [cytosol] + H2O [cytosol] → ADP [cytosol] + L-alanyl-L-glutamine [cytosol] + H+ [cytosol] + phosphate [cytosol]. L-alanyl-L-glutamine transport via ABC system, periplasmatic, no gene assigned.
- L-alanyl-L-glutamate [extracellular space] ⇌ L-alanyl-L-glutamate [periplasm]. L-alanyl-L-glutamate diffusion extracellular to periplasm, no gene assigned.
- L-alanyl-L-glutamate [periplasm] + ATP [cytosol] + H2O [cytosol] → ADP [cytosol] + L-alanyl-L-glutamate [cytosol] + H+ [cytosol] + phosphate [cytosol]. L-alanyl-L-glutamate transport via ABC system, periplasmatic, no gene assigned.
- L-alanylglycine [extracellular space] ⇌ L-alanylglycine [periplasm]. L-alanylglycine diffusion extracellular to periplasm, no gene assigned.
- L-alanylglycine [periplasm] + ATP [cytosol] + H2O [cytosol] → ADP [cytosol] + L-alanylglycine [cytosol] + H+ [cytosol] + phosphate [cytosol]. L-alanylglycine transport via ABC system, periplasmatic, no gene assigned.
- L-alanyl-L-histidine [extracellular space] ⇌ L-alanyl-L-histidine [periplasm]. L-alanyl-L-histidine diffusion extracellular to periplasm, no gene assigned.
- L-alanyl-L-histidine [periplasm] + ATP [cytosol] + H2O [cytosol] → ADP [cytosol] + L-alanyl-L-histidine [cytosol] + H+ [cytosol] + phosphate [cytosol]. L-alanyl-L-histidine transport via ABC system, periplasmatic, no gene assigned.
- L-alanyl-L-leucine [extracellular space] ⇌ L-alanyl-L-leucine [periplasm]. L-alanyl-L-leucine diffusion extracellular to periplasm, no gene assigned.
- L-alanyl-L-leucine [periplasm] + ATP [cytosol] + H2O [cytosol] → ADP [cytosol] + L-alanyl-L-leucine [cytosol] + H+ [cytosol] + phosphate [cytosol]. L-alanyl-L-leucine transport via ABC system, periplasmatic, no gene assigned.
- L-alanyl-L-threonine [extracellular space] ⇌ L-alanyl-L-threonine [periplasm]. L-alanyl-L-threonine diffusion extracellular to periplasm, no gene assigned.
- L-alanyl-L-threonine [periplasm] + ATP [cytosol] + H2O [cytosol] → ADP [cytosol] + L-alanyl-L-threonine [cytosol] + H+ [cytosol] + phosphate [cytosol]. L-alanyl-L-threonine transport via ABC system, periplasmatic, no gene assigned.
- D-alanine [extracellular space] ⇌ D-alanine [periplasm]. D-alanine diffusion extracellular to periplasm, no gene assigned.
- D-alanine [periplasm] + H+ [periplasm] ⇌ D-alanine [cytosol] + H+ [cytosol]. D-Alanine Transport via Proton Symport, periplasmatic, no gene assigned.
- L-alanine [extracellular space] ⇌ L-alanine [periplasm]. L-alanine diffusion extracellular to periplasm, no gene assigned.
- L-alanine [periplasm] ⇌ L-alanine [cytosol]. Transport of Alanine via Pat4, periplasmatic, no gene assigned.
- L-alanine [periplasm] + H+ [periplasm] → L-alanine [cytosol] + H+ [cytosol]. L-alanine transport in via proton symport, periplasmatic, no gene assigned.
- Allantoin [extracellular space] ⇌ Allantoin [periplasm]. Allantoin diffusion extracellular to periplasm, no gene assigned.
- Allantoin [periplasm] + H+ [periplasm] ⇌ Allantoin [cytosol] + H+ [cytosol]. Allatoin transport in via proton symport, periplasmatic, no gene assigned.
- 4-Hydroxyalprazolam Glucuronide [extracellular space] ⇌ 4-Hydroxyalprazolam Glucuronide [periplasm]. 4-Hydroxyalprazolam Glucuronide diffusion extracellular to periplasm, no gene assigned.
- 4-Hydroxyalprazolam Glucuronide [periplasm] + H+ [periplasm] → 4-Hydroxyalprazolam Glucuronide [cytosol] + H+ [cytosol]. Glucuronate transport in via proton symport 4-Hydroxyalprazolam Glucuronide, periplasmatic, no gene assigned.
- 4-Hydroxyalprazolam [cytosol] → 4-Hydroxyalprazolam [periplasm]. beta-glucuronidase reaction product export 4-Hydroxyalprazolam, periplasmatic, no gene assigned.
- 4-Hydroxyalprazolam [extracellular space] ⇌ 4-Hydroxyalprazolam [periplasm]. 4-Hydroxyalprazolam diffusion extracellular to periplasm, no gene assigned.
- Alpha-Hydroxyalprazolam Glucuronide [extracellular space] ⇌ Alpha-Hydroxyalprazolam Glucuronide [periplasm]. Alpha-Hydroxyalprazolam Glucuronide diffusion extracellular to periplasm, no gene assigned.
- Alpha-Hydroxyalprazolam Glucuronide [periplasm] + H+ [periplasm] → Alpha-Hydroxyalprazolam Glucuronide [cytosol] + H+ [cytosol]. Glucuronate transport in via proton symport Alpha-Hydroxyalprazolam Glucuronide, periplasmatic, no gene assigned.
- Alpha-Hydroxyalprazolam [cytosol] → Alpha-Hydroxyalprazolam [periplasm]. beta-glucuronidase reaction product export Alpha-Hydroxyalprazolam, periplasmatic, no gene assigned.
- Alpha-Hydroxyalprazolam [extracellular space] ⇌ Alpha-Hydroxyalprazolam [periplasm]. Alpha-Hydroxyalprazolam diffusion extracellular to periplasm, no gene assigned.
- Desmethylalfentanil Glucuronide (AM14 Glucuronide) [extracellular space] ⇌ Desmethylalfentanil Glucuronide (AM14 Glucuronide) [periplasm]. Desmethylalfentanil Glucuronide (AM14 Glucuronide) diffusion extracellular to periplasm, no gene assigned.
- Desmethylalfentanil Glucuronide (AM14 Glucuronide) [periplasm] + H+ [periplasm] → Desmethylalfentanil Glucuronide (AM14 Glucuronide) [cytosol] + H+ [cytosol]. Glucuronate transport in via proton symport Desmethylalfentanil Glucuronide (AM14 Glucuronide), periplasmatic, no gene assigned.
- Desmethylalfentanil (AM14) [cytosol] → Desmethylalfentanil (AM14) [periplasm]. beta-glucuronidase reaction product export Desmethylalfentanil (AM14), periplasmatic, no gene assigned.
- Desmethylalfentanil (AM14) [extracellular space] ⇌ Desmethylalfentanil (AM14) [periplasm]. Desmethylalfentanil (AM14) diffusion extracellular to periplasm, no gene assigned.
- AM1c (cyclosporine) [cytosol] → AM1c (cyclosporine) [periplasm]. beta-glucuronidase reaction product export AM1c (cyclosporine), periplasmatic, no gene assigned.
- AM1c (cyclosporine) [extracellular space] ⇌ AM1c (cyclosporine) [periplasm]. AM1c (cyclosporine) diffusion extracellular to periplasm, no gene assigned.
- AM1c-glucuronide (cyclosporine) [extracellular space] ⇌ AM1c-glucuronide (cyclosporine) [periplasm]. AM1c-glucuronide (cyclosporine) diffusion extracellular to periplasm, no gene assigned.
- AM1c-glucuronide (cyclosporine) [periplasm] + H+ [periplasm] → AM1c-glucuronide (cyclosporine) [cytosol] + H+ [cytosol]. Glucuronate transport in via proton symport AM1c-glucuronide (cyclosporine), periplasmatic, no gene assigned.
- N-(4-Hydroxyphenyl)Propanamide Glucuronide (AM5 Glucuronide) [extracellular space] ⇌ N-(4-Hydroxyphenyl)Propanamide Glucuronide (AM5 Glucuronide) [periplasm]. N-(4-Hydroxyphenyl)Propanamide Glucuronide (AM5 Glucuronide) diffusion extracellular to periplasm, no gene assigned.
- N-(4-Hydroxyphenyl)Propanamide Glucuronide (AM5 Glucuronide) [periplasm] + H+ [periplasm] → N-(4-Hydroxyphenyl)Propanamide Glucuronide (AM5 Glucuronide) [cytosol] + H+ [cytosol]. Glucuronate transport in via proton symport N-(4-Hydroxyphenyl)Propanamide Glucuronide (AM5 Glucuronide), periplasmatic, no gene assigned.
- N-(4-Hydroxyphenyl)Propanamide (AM5) [cytosol] → N-(4-Hydroxyphenyl)Propanamide (AM5) [periplasm]. beta-glucuronidase reaction product export N-(4-Hydroxyphenyl)Propanamide (AM5), periplasmatic, no gene assigned.
- N-(4-Hydroxyphenyl)Propanamide (AM5) [extracellular space] ⇌ N-(4-Hydroxyphenyl)Propanamide (AM5) [periplasm]. N-(4-Hydroxyphenyl)Propanamide (AM5) diffusion extracellular to periplasm, no gene assigned.
- Desmethylnoralfentanil Glucuronide (AM6 Glucuronide) [extracellular space] ⇌ Desmethylnoralfentanil Glucuronide (AM6 Glucuronide) [periplasm]. Desmethylnoralfentanil Glucuronide (AM6 Glucuronide) diffusion extracellular to periplasm, no gene assigned.
- Desmethylnoralfentanil Glucuronide (AM6 Glucuronide) [periplasm] + H+ [periplasm] → Desmethylnoralfentanil Glucuronide (AM6 Glucuronide) [cytosol] + H+ [cytosol]. Glucuronate transport in via proton symport Desmethylnoralfentanil Glucuronide (AM6 Glucuronide), periplasmatic, no gene assigned.
- Desmethylnoralfentanil (AM6) [cytosol] → Desmethylnoralfentanil (AM6) [periplasm]. beta-glucuronidase reaction product export Desmethylnoralfentanil (AM6), periplasmatic, no gene assigned.
- Desmethylnoralfentanil (AM6) [extracellular space] ⇌ Desmethylnoralfentanil (AM6) [periplasm]. Desmethylnoralfentanil (AM6) diffusion extracellular to periplasm, no gene assigned.
- Carboxylamiodarone Glucuronide (M19) [extracellular space] ⇌ Carboxylamiodarone Glucuronide (M19) [periplasm]. Carboxylamiodarone Glucuronide (M19) diffusion extracellular to periplasm, no gene assigned.
- Carboxylamiodarone Glucuronide (M19) [periplasm] + H+ [periplasm] → Carboxylamiodarone Glucuronide (M19) [cytosol] + H+ [cytosol]. Glucuronate transport in via proton symport Carboxylamiodarone Glucuronide (M19), periplasmatic, no gene assigned.
- Carboxylamiodarone (M12) [cytosol] → Carboxylamiodarone (M12) [periplasm]. beta-glucuronidase reaction product export Carboxylamiodarone (M12), periplasmatic, no gene assigned.
- Carboxylamiodarone (M12) [extracellular space] ⇌ Carboxylamiodarone (M12) [periplasm]. Carboxylamiodarone (M12) diffusion extracellular to periplasm, no gene assigned.
- Amiodarone Glucuronide (M16) [extracellular space] ⇌ Amiodarone Glucuronide (M16) [periplasm]. Amiodarone Glucuronide (M16) diffusion extracellular to periplasm, no gene assigned.
- Amiodarone Glucuronide (M16) [periplasm] + H+ [periplasm] → Amiodarone Glucuronide (M16) [cytosol] + H+ [cytosol]. Glucuronate transport in via proton symport Amiodarone Glucuronide (M16), periplasmatic, no gene assigned.
- Amiodarone [cytosol] → Amiodarone [periplasm]. beta-glucuronidase reaction product export Amiodarone, periplasmatic, no gene assigned.
- Amiodarone [extracellular space] ⇌ Amiodarone [periplasm]. Amiodarone diffusion extracellular to periplasm, no gene assigned.
- Amantadine M6 Glucuronide [extracellular space] ⇌ Amantadine M6 Glucuronide [periplasm]. Amantadine M6 Glucuronide diffusion extracellular to periplasm, no gene assigned.
- Amantadine M6 Glucuronide [periplasm] + H+ [periplasm] → Amantadine M6 Glucuronide [cytosol] + H+ [cytosol]. Glucuronate transport in via proton symport Amantadine M6 Glucuronide, periplasmatic, no gene assigned.
- Oxidation Product Of M3 M6 [cytosol] → Oxidation Product Of M3 M6 [periplasm]. beta-glucuronidase reaction product export Oxidation Product Of M3 M6, periplasmatic, no gene assigned.
- Oxidation Product Of M3 M6 [extracellular space] ⇌ Oxidation Product Of M3 M6 [periplasm]. Oxidation Product Of M3 M6 diffusion extracellular to periplasm, no gene assigned.
- 4-Aminobenzoylglycine Glucuronide [extracellular space] ⇌ 4-Aminobenzoylglycine Glucuronide [periplasm]. 4-Aminobenzoylglycine Glucuronide diffusion extracellular to periplasm, no gene assigned.
- 4-Aminobenzoylglycine Glucuronide [periplasm] + H+ [periplasm] → 4-Aminobenzoylglycine Glucuronide [cytosol] + H+ [cytosol]. Glucuronate transport in via proton symport 4-Aminobenzoylglycine Glucuronide, periplasmatic, no gene assigned.
- 4-Aminobenzoylglycine [cytosol] → 4-Aminobenzoylglycine [periplasm]. beta-glucuronidase reaction product export 4-Aminobenzoylglycine, periplasmatic, no gene assigned.
- 4-Aminobenzoylglycine [extracellular space] ⇌ 4-Aminobenzoylglycine [periplasm]. 4-Aminobenzoylglycine diffusion extracellular to periplasm, no gene assigned.
- 7-Amino Nitrozepam [extracellular space] ⇌ 7-Amino Nitrozepam [periplasm]. 7-Amino Nitrozepam diffusion extracellular to periplasm, no gene assigned.
- L-arabinose [extracellular space] ⇌ L-arabinose [periplasm]. L-arabinose diffusion extracellular to periplasm, no gene assigned.
- L-arabinose [periplasm] + ATP [cytosol] + H2O [cytosol] → ADP [cytosol] + L-arabinose [cytosol] + H+ [cytosol] + phosphate [cytosol]. L-arabinose transport via ABC system, periplasmatic (EC 3.6.3.17), no gene assigned.
- L-arabinose [periplasm] + H+ [periplasm] ⇌ L-arabinose [cytosol] + H+ [cytosol]. L-arabinose transport via proton symport, periplasmatic, no gene assigned.
- Arbutin [extracellular space] ⇌ Arbutin [periplasm]. Arbutin diffusion extracellular to periplasm, no gene assigned.
- Arbutin [periplasm] + Phosphoenolpyruvate [cytosol] → Arbutin 6-phosphate [cytosol] + Pyruvate [cytosol]. arbutin transport via PEP:Pyr PTS, periplasmatic, no gene assigned.
- L-arginine [extracellular space] ⇌ L-arginine [periplasm]. L-arginine diffusion extracellular to periplasm, no gene assigned.
- L-arginine [periplasm] + Ornithine [cytosol] ⇌ L-arginine [cytosol] + Ornithine [periplasm]. Y+Lat2 Utilized Transport, periplasmatic, no gene assigned.
- ATP [cytosol] + H2O [cytosol] + Ornithine [periplasm] → ADP [cytosol] + H+ [cytosol] + Ornithine [cytosol] + phosphate [cytosol]. ornithine transport via ABC system, periplasmatic (EC 3.6.3.21), no gene assigned.
- Ornithine [cytosol] + Putrescine [periplasm] ⇌ Ornithine [periplasm] + Putrescine [cytosol]. putrescine/ornithine antiporter, periplasmatic, no gene assigned.
- Ornithine [extracellular space] ⇌ Ornithine [periplasm]. Ornithine diffusion extracellular to periplasm, no gene assigned.
- Putrescine [cytosol] → Putrescine [periplasm]. putrescine excretion (cytosol to extracellular), periplasmatic, no gene assigned.
- ATP [cytosol] + H2O [cytosol] + Putrescine [periplasm] → ADP [cytosol] + H+ [cytosol] + phosphate [cytosol] + Putrescine [cytosol]. Putrescine-ABC transport, periplasmatic (EC 3.6.3.31), no gene assigned.
- H+ [periplasm] + Putrescine [periplasm] → H+ [cytosol] + Putrescine [cytosol]. putrescine transport in via proton symport, periplasmatic, no gene assigned.
- Putrescine [extracellular space] ⇌ Putrescine [periplasm]. Putrescine diffusion extracellular to periplasm, no gene assigned.
- L-asparagine [extracellular space] ⇌ L-asparagine [periplasm]. L-asparagine diffusion extracellular to periplasm, no gene assigned.
- L-asparagine [periplasm] + H+ [periplasm] ⇌ L-asparagine [cytosol] + H+ [cytosol]. L-asparagine reversible transport via proton symport, periplasmatic, no gene assigned.
- arsenite [extracellular space] ⇌ arsenite [periplasm]. arsenite diffusion extracellular to periplasm, no gene assigned.
- arsenite [periplasm] ⇌ arsenite [cytosol]. arsenite transport via diffusion, periplasmatic, no gene assigned.
- arsenate [extracellular space] ⇌ arsenate [periplasm]. arsenate diffusion extracellular to periplasm, no gene assigned.
- arsenate [periplasm] ⇌ arsenate [cytosol]. Arsenate transport via permease, periplasmatic, no gene assigned.
- L-aspartate [extracellular space] ⇌ L-aspartate [periplasm]. L-aspartate diffusion extracellular to periplasm, no gene assigned.
- L-aspartate [periplasm] + ATP [cytosol] + H2O [cytosol] → ADP [cytosol] + L-aspartate [cytosol] + H+ [cytosol] + phosphate [cytosol]. L-aspartate transport via ABC system, periplasmatic (EC 3.6.3.21), no gene assigned.
- L-aspartate [periplasm] + 2 H+ [periplasm] → L-aspartate [cytosol] + 2 H+ [cytosol]. Aspartate transport via proton symport (2 H) irreversible, periplasmatic, no gene assigned.
- L-aspartate [periplasm] + 3 H+ [periplasm] → L-aspartate [cytosol] + 3 H+ [cytosol]. L-asparate transport via proton symport (3 H), periplasmatic, no gene assigned.
- atorvastatin-acid [cytosol] → atorvastatin-acid [periplasm]. beta-glucuronidase reaction product export atorvastatin-acid, periplasmatic, no gene assigned.
- atorvastatin-acid [extracellular space] ⇌ atorvastatin-acid [periplasm]. atorvastatin-acid diffusion extracellular to periplasm, no gene assigned.
- atorvastatin-acyl-glucuronide / G2 [extracellular space] ⇌ atorvastatin-acyl-glucuronide / G2 [periplasm]. atorvastatin-acyl-glucuronide / G2 diffusion extracellular to periplasm, no gene assigned.
- atorvastatin-acyl-glucuronide / G2 [periplasm] + H+ [periplasm] → atorvastatin-acyl-glucuronide / G2 [cytosol] + H+ [cytosol]. Glucuronate transport in via proton symport atorvastatin-acyl-glucuronide / G2, periplasmatic, no gene assigned.
- atorvastatin-ether-glucuronide -G1 [extracellular space] ⇌ atorvastatin-ether-glucuronide -G1 [periplasm]. atorvastatin-ether-glucuronide -G1 diffusion extracellular to periplasm, no gene assigned.
- atorvastatin-ether-glucuronide -G1 [periplasm] + H+ [periplasm] → atorvastatin-ether-glucuronide -G1 [cytosol] + H+ [cytosol]. Glucuronate transport in via proton symport atorvastatin-ether-glucuronide -G1, periplasmatic, no gene assigned.
- atorvastatin-lactone-ether-glucuronide / G3 [extracellular space] ⇌ atorvastatin-lactone-ether-glucuronide / G3 [periplasm]. atorvastatin-lactone-ether-glucuronide / G3 diffusion extracellular to periplasm, no gene assigned.
- atorvastatin-lactone-ether-glucuronide / G3 [periplasm] + H+ [periplasm] → atorvastatin-lactone-ether-glucuronide / G3 [cytosol] + H+ [cytosol]. Glucuronate transport in via proton symport atorvastatin-lactone-ether-glucuronide / G3, periplasmatic, no gene assigned.
- atorvastatin-lactone [cytosol] → atorvastatin-lactone [periplasm]. beta-glucuronidase reaction product export atorvastatin-lactone, periplasmatic, no gene assigned.
- atorvastatin-lactone [extracellular space] ⇌ atorvastatin-lactone [periplasm]. atorvastatin-lactone diffusion extracellular to periplasm, no gene assigned.
- Bis-(P-Hydroxy-Phenyl)-Pyridyl-2-Methane Glucuronide [extracellular space] ⇌ Bis-(P-Hydroxy-Phenyl)-Pyridyl-2-Methane Glucuronide [periplasm]. Bis-(P-Hydroxy-Phenyl)-Pyridyl-2-Methane Glucuronide diffusion extracellular to periplasm, no gene assigned.
- Bis-(P-Hydroxy-Phenyl)-Pyridyl-2-Methane Glucuronide [periplasm] + H+ [periplasm] → Bis-(P-Hydroxy-Phenyl)-Pyridyl-2-Methane Glucuronide [cytosol] + H+ [cytosol]. Glucuronate transport in via proton symport Bis-(P-Hydroxy-Phenyl)-Pyridyl-2-Methane Glucuronide, periplasmatic, no gene assigned.
- (Bis-(P-Hydroxyphenyl)-Pyridyl-2-Methane [cytosol] → (Bis-(P-Hydroxyphenyl)-Pyridyl-2-Methane [periplasm]. beta-glucuronidase reaction product export (Bis-(P-Hydroxyphenyl)-Pyridyl-2-Methane, periplasmatic, no gene assigned.
- (Bis-(P-Hydroxyphenyl)-Pyridyl-2-Methane [extracellular space] ⇌ (Bis-(P-Hydroxyphenyl)-Pyridyl-2-Methane [periplasm]. (Bis-(P-Hydroxyphenyl)-Pyridyl-2-Methane diffusion extracellular to periplasm, no gene assigned.
- BILR 355 [cytosol] → BILR 355 [periplasm]. beta-glucuronidase reaction product export BILR 355, periplasmatic, no gene assigned.
- BILR 355 [extracellular space] ⇌ BILR 355 [periplasm]. BILR 355 diffusion extracellular to periplasm, no gene assigned.
- BILR M10 [extracellular space] ⇌ BILR M10 [periplasm]. BILR M10 diffusion extracellular to periplasm, no gene assigned.
- BILR M10 [periplasm] + H+ [periplasm] → BILR M10 [cytosol] + H+ [cytosol]. Glucuronate transport in via proton symport BILR M10, periplasmatic, no gene assigned.
- BILR M12 [extracellular space] ⇌ BILR M12 [periplasm]. BILR M12 diffusion extracellular to periplasm, no gene assigned.
- BILR M12 [periplasm] + H+ [periplasm] → BILR M12 [cytosol] + H+ [cytosol]. Glucuronate transport in via proton symport BILR M12, periplasmatic, no gene assigned.
- BILR M14 [cytosol] → BILR M14 [periplasm]. beta-glucuronidase reaction product export BILR M14, periplasmatic, no gene assigned.
- BILR M14 [extracellular space] ⇌ BILR M14 [periplasm]. BILR M14 diffusion extracellular to periplasm, no gene assigned.
- BILR M15 [extracellular space] ⇌ BILR M15 [periplasm]. BILR M15 diffusion extracellular to periplasm, no gene assigned.
- BILR M15 [periplasm] + H+ [periplasm] → BILR M15 [cytosol] + H+ [cytosol]. Glucuronate transport in via proton symport BILR M15, periplasmatic, no gene assigned.
- BILR M16 [extracellular space] ⇌ BILR M16 [periplasm]. BILR M16 diffusion extracellular to periplasm, no gene assigned.
- BILR M16 [periplasm] + H+ [periplasm] → BILR M16 [cytosol] + H+ [cytosol]. Glucuronate transport in via proton symport BILR M16, periplasmatic, no gene assigned.
- BILR M7 [cytosol] → BILR M7 [periplasm]. beta-glucuronidase reaction product export BILR M7, periplasmatic, no gene assigned.
- BILR M7 [extracellular space] ⇌ BILR M7 [periplasm]. BILR M7 diffusion extracellular to periplasm, no gene assigned.
- Bosentan Glucuronide [extracellular space] ⇌ Bosentan Glucuronide [periplasm]. Bosentan Glucuronide diffusion extracellular to periplasm, no gene assigned.
- Bosentan Glucuronide [periplasm] + H+ [periplasm] → Bosentan Glucuronide [cytosol] + H+ [cytosol]. Glucuronate transport in via proton symport Bosentan Glucuronide, periplasmatic, no gene assigned.
- Bosentan [cytosol] → Bosentan [periplasm]. beta-glucuronidase reaction product export Bosentan, periplasmatic, no gene assigned.
- Bosentan [extracellular space] ⇌ Bosentan [periplasm]. Bosentan diffusion extracellular to periplasm, no gene assigned.
- Biotin [extracellular space] ⇌ Biotin [periplasm]. Biotin diffusion extracellular to periplasm, no gene assigned.
- Biotin [periplasm] ⇌ Biotin [cytosol]. Biotin uptake via permease (reversible), periplasmatic, no gene assigned.
- butanesulfonate [extracellular space] ⇌ butanesulfonate [periplasm]. butanesulfonate diffusion extracellular to periplasm, no gene assigned.
- ATP [cytosol] + butanesulfonate [periplasm] + H2O [cytosol] → ADP [cytosol] + butanesulfonate [cytosol] + H+ [cytosol] + phosphate [cytosol]. butanesulfonate transport via ABC system, periplasmatic, no gene assigned.
- Benzamide [periplasm] + H+ [periplasm] ⇌ Benzamide [cytosol] + H+ [cytosol]. Benzamide transport via proton symport, periplasm, no gene assigned.
- Benzoic Acid Glucuronide [extracellular space] ⇌ Benzoic Acid Glucuronide [periplasm]. Benzoic Acid Glucuronide diffusion extracellular to periplasm, no gene assigned.
- Benzoic Acid Glucuronide [periplasm] + H+ [periplasm] → Benzoic Acid Glucuronide [cytosol] + H+ [cytosol]. Glucuronate transport in via proton symport Benzoic Acid Glucuronide, periplasmatic, no gene assigned.
- benzoate [cytosol] → benzoate [periplasm]. beta-glucuronidase reaction product export Benzoate, periplasmatic, no gene assigned.
- benzoate [extracellular space] ⇌ benzoate [periplasm]. benzoate diffusion extracellular to periplasm, no gene assigned.
- chenodeoxycholate [extracellular space] ⇌ chenodeoxycholate [periplasm]. chenodeoxycholate diffusion extracellular to periplasm, no gene assigned.
- chenodeoxycholate [periplasm] + H+ [periplasm] ⇌ chenodeoxycholate [cytosol] + H+ [cytosol]. Bile acid transport, chenodeoxycholate, periplasmatic, no gene assigned.
- calcium(2+) [extracellular space] ⇌ calcium(2+) [periplasm]. calcium(2+) diffusion extracellular to periplasm (EC 3.6.3.8), no gene assigned.
- calcium(2+) [periplasm] + H+ [cytosol] → calcium(2+) [cytosol] + H+ [periplasm]. Calcium transport via proton antiport, irreversible, periplasmatic, no gene assigned.
- S-carboxy ibuprofen glucuronide [extracellular space] ⇌ S-carboxy ibuprofen glucuronide [periplasm]. S-carboxy ibuprofen glucuronide diffusion extracellular to periplasm, no gene assigned.
- S-carboxy ibuprofen glucuronide [periplasm] + H+ [periplasm] → S-carboxy ibuprofen glucuronide [cytosol] + H+ [cytosol]. Glucuronate transport in via proton symport (in),S-carboxy ibuprofen glucuronide, periplasmatic, no gene assigned.
- S-carboxy ibuprofen [cytosol] → S-carboxy ibuprofen [periplasm]. beta-glucuronidase reaction product export,S-carboxy ibuprofen, periplasmatic, no gene assigned.
- S-carboxy ibuprofen [extracellular space] ⇌ S-carboxy ibuprofen [periplasm]. S-carboxy ibuprofen diffusion extracellular to periplasm, no gene assigned.
- Cob(I)alamin [extracellular space] ⇌ Cob(I)alamin [periplasm]. Cob(I)alamin diffusion extracellular to periplasm, no gene assigned.
- ATP [cytosol] + Cob(I)alamin [periplasm] + H2O [cytosol] → ADP [cytosol] + Cob(I)alamin [cytosol] + H+ [cytosol] + phosphate [cytosol]. Cob(1)alamin transport via ABC system, periplasmatic (EC 3.6.3.33), no gene assigned.
- Cob(I)alamin [cytosol] → Cob(I)alamin [periplasm]. Cobalamin secretion, periplasmatic, no gene assigned.
- Cob(II)alamin [extracellular space] ⇌ Cob(II)alamin [periplasm]. Cob(II)alamin diffusion extracellular to periplasm, no gene assigned.
- ATP [cytosol] + Cob(II)alamin [periplasm] + H2O [cytosol] → ADP [cytosol] + Cob(II)alamin [cytosol] + H+ [cytosol] + phosphate [cytosol]. Cob(II)alamin transport via ABC system, periplasmatic, no gene assigned.
- Carbamazepine Glucuronide [extracellular space] ⇌ Carbamazepine Glucuronide [periplasm]. Carbamazepine Glucuronide diffusion extracellular to periplasm, no gene assigned.
- Carbamazepine Glucuronide [periplasm] + H+ [periplasm] → Carbamazepine Glucuronide [cytosol] + H+ [cytosol]. Glucuronate transport in via proton symport Carbamazepine Glucuronide, periplasmatic, no gene assigned.
- Carbamazepine [cytosol] → Carbamazepine [periplasm]. beta-glucuronidase reaction product export Carbamazepine, periplasmatic, no gene assigned.
- Carbamazepine [extracellular space] ⇌ Carbamazepine [periplasm]. Carbamazepine diffusion extracellular to periplasm, no gene assigned.
- ATP [cytosol] + Cadmium [cytosol] + H2O [cytosol] → ADP [cytosol] + Cadmium [periplasm] + H+ [cytosol] + phosphate [cytosol]. cadmium transport out via ABC system, periplasmatic, no gene assigned.
- Cadmium [extracellular space] ⇌ Cadmium [periplasm]. Cadmium diffusion extracellular to periplasm, no gene assigned.
- CD6168 Glucuronide [extracellular space] ⇌ CD6168 Glucuronide [periplasm]. CD6168 Glucuronide diffusion extracellular to periplasm, no gene assigned.
- CD6168 Glucuronide [periplasm] + H+ [periplasm] → CD6168 Glucuronide [cytosol] + H+ [cytosol]. Glucuronate transport in via proton symport CD6168 Glucuronide, periplasmatic, no gene assigned.
- CD6168 [cytosol] → CD6168 [periplasm]. beta-glucuronidase reaction product export CD6168, periplasmatic, no gene assigned.
- CD6168 [extracellular space] ⇌ CD6168 [periplasm]. CD6168 diffusion extracellular to periplasm, no gene assigned.
- L-cysteinylglycine [extracellular space] ⇌ L-cysteinylglycine [periplasm]. L-cysteinylglycine diffusion extracellular to periplasm, no gene assigned.
- ATP [cytosol] + L-cysteinylglycine [periplasm] + H2O [cytosol] → ADP [cytosol] + L-cysteinylglycine [cytosol] + H+ [cytosol] + phosphate [cytosol]. L-cysteinylglycine transport via ABC system, periplasmatic, no gene assigned.
- Chloramphenicol 3-Glucuronide [extracellular space] ⇌ Chloramphenicol 3-Glucuronide [periplasm]. Chloramphenicol 3-Glucuronide diffusion extracellular to periplasm, no gene assigned.
- Chloramphenicol 3-Glucuronide [periplasm] + H+ [periplasm] → Chloramphenicol 3-Glucuronide [cytosol] + H+ [cytosol]. Glucuronate transport in via proton symport Chloramphenicol 3-Glucuronide, periplasmatic, no gene assigned.
- Chloramphenicol [cytosol] → Chloramphenicol [periplasm]. beta-glucuronidase reaction product export Chloramphenicol, periplasmatic, no gene assigned.
- Chloramphenicol [extracellular space] ⇌ Chloramphenicol [periplasm]. Chloramphenicol diffusion extracellular to periplasm, no gene assigned.
- Cholate [extracellular space] ⇌ Cholate [periplasm]. Cholate diffusion extracellular to periplasm, no gene assigned.
- Cholate [periplasm] + H+ [periplasm] ⇌ Cholate [cytosol] + H+ [cytosol]. Bile acid transport, cholate, periplasmatic, no gene assigned.
- Choline [extracellular space] ⇌ Choline [periplasm]. Choline diffusion extracellular to periplasm, no gene assigned.
- Choline [periplasm] + H+ [periplasm] ⇌ Choline [cytosol] + H+ [cytosol]. choline transport via proton symport, reversible, periplasmatic, no gene assigned.
- Citrate [extracellular space] ⇌ Citrate [periplasm]. Citrate diffusion extracellular to periplasm, no gene assigned.
- Citrate [periplasm] + Succinate [cytosol] ⇌ Citrate [cytosol] + Succinate [periplasm]. Citrate transport via succinate antiport, periplasmatic, no gene assigned.
- 2 H+ [periplasm] + Succinate [periplasm] → 2 H+ [cytosol] + Succinate [cytosol]. succinate transport via proton symport (2 H), periplasmatic, no gene assigned.
- Succinate [cytosol] ⇌ Succinate [periplasm]. Succinate transport via diffusion, periplasmatic, no gene assigned.
- 3 H+ [periplasm] + Succinate [periplasm] → 3 H+ [cytosol] + Succinate [cytosol]. Succintate transport via proton symport (3 H), periplasmatic, no gene assigned.
- Succinate [extracellular space] ⇌ Succinate [periplasm]. Succinate diffusion extracellular to periplasm, no gene assigned.
- Carboxycelecoxib Glucuronide [extracellular space] ⇌ Carboxycelecoxib Glucuronide [periplasm]. Carboxycelecoxib Glucuronide diffusion extracellular to periplasm, no gene assigned.
- Carboxycelecoxib Glucuronide [periplasm] + H+ [periplasm] → Carboxycelecoxib Glucuronide [cytosol] + H+ [cytosol]. Glucuronate transport in via proton symport Carboxycelecoxib Glucuronide, periplasmatic, no gene assigned.
- Carboxycelecoxib [cytosol] → Carboxycelecoxib [periplasm]. beta-glucuronidase reaction product export Carboxycelecoxib, periplasmatic, no gene assigned.
- Carboxycelecoxib [extracellular space] ⇌ Carboxycelecoxib [periplasm]. Carboxycelecoxib diffusion extracellular to periplasm, no gene assigned.
- Celecoxib Glucuronide [extracellular space] ⇌ Celecoxib Glucuronide [periplasm]. Celecoxib Glucuronide diffusion extracellular to periplasm, no gene assigned.
- Celecoxib Glucuronide [periplasm] + H+ [periplasm] → Celecoxib Glucuronide [cytosol] + H+ [cytosol]. Glucuronate transport in via proton symport Celecoxib Glucuronide, periplasmatic, no gene assigned.
- Celecoxib [cytosol] → Celecoxib [periplasm]. beta-glucuronidase reaction product export Celecoxib, periplasmatic, no gene assigned.
- Celecoxib [extracellular space] ⇌ Celecoxib [periplasm]. Celecoxib diffusion extracellular to periplasm, no gene assigned.
- Clopidogrel Carboxylic Acid [cytosol] → Clopidogrel Carboxylic Acid [periplasm]. beta-glucuronidase reaction product export Clopidogrel Carboxylic Acid, periplasmatic, no gene assigned.
- Clopidogrel Carboxylic Acid [extracellular space] ⇌ Clopidogrel Carboxylic Acid [periplasm]. Clopidogrel Carboxylic Acid diffusion extracellular to periplasm, no gene assigned.
- Clopidogrel Acyl-Beta-D-Glucuronide [extracellular space] ⇌ Clopidogrel Acyl-Beta-D-Glucuronide [periplasm]. Clopidogrel Acyl-Beta-D-Glucuronide diffusion extracellular to periplasm, no gene assigned.
- Clopidogrel Acyl-Beta-D-Glucuronide [periplasm] + H+ [periplasm] → Clopidogrel Acyl-Beta-D-Glucuronide [cytosol] + H+ [cytosol]. Glucuronate transport in via proton symport Clopidogrel Acyl-Beta-D-Glucuronide, periplasmatic, no gene assigned.
- Chloride [extracellular space] ⇌ Chloride [periplasm]. Chloride diffusion extracellular to periplasm, no gene assigned.
- Chloride [periplasm] ⇌ Chloride [cytosol]. Major Facilitator(MFS) TCDB:2.A.1.14.6, periplasmatic, no gene assigned.
- CO2 [extracellular space] ⇌ CO2 [periplasm]. carbon dioxide diffusion extracellular to periplasm, no gene assigned.
- CO2 [periplasm] ⇌ CO2 [cytosol]. CO2 Transporter via Diffusion, periplasmatic, no gene assigned.
- Co2+ [extracellular space] ⇌ Co2+ [periplasm]. Co2+ diffusion extracellular to periplasm, no gene assigned.
- Co2+ [cytosol] ⇌ Co2+ [periplasm]. cobalt transport in/out via permease (no H+), periplasmatic, no gene assigned.
- L-Carnitine [extracellular space] ⇌ L-Carnitine [periplasm]. L-Carnitine diffusion extracellular to periplasm, no gene assigned.
- L-Carnitine [periplasm] + gamma-butyrobetaine [cytosol] ⇌ L-Carnitine [cytosol] + gamma-butyrobetaine [periplasm]. Carnitine/butyrobetaine antiporter, periplasmatic, no gene assigned.
- gamma-butyrobetaine [extracellular space] ⇌ gamma-butyrobetaine [periplasm]. gamma-butyrobetaine diffusion extracellular to periplasm, no gene assigned.
- cerivastatin-M1 [cytosol] → cerivastatin-M1 [periplasm]. beta-glucuronidase reaction product export cerivastatin-M1, periplasmatic, no gene assigned.
- cerivastatin-M1 [extracellular space] ⇌ cerivastatin-M1 [periplasm]. cerivastatin-M1 diffusion extracellular to periplasm, no gene assigned.
- cerivastatin-M23 [cytosol] → cerivastatin-M23 [periplasm]. beta-glucuronidase reaction product export cerivastatin-M23, periplasmatic, no gene assigned.
- cerivastatin-M23 [extracellular space] ⇌ cerivastatin-M23 [periplasm]. cerivastatin-M23 diffusion extracellular to periplasm, no gene assigned.
- cytosine [extracellular space] ⇌ cytosine [periplasm]. cytosine diffusion extracellular to periplasm, no gene assigned.
- cytosine [periplasm] + H+ [periplasm] → cytosine [cytosol] + H+ [cytosol]. cytosine transport in via proton symport, periplasmatic, no gene assigned.
- crotonobetaine [extracellular space] ⇌ crotonobetaine [periplasm]. crotonobetaine diffusion extracellular to periplasm, no gene assigned.
- crotonobetaine [cytosol] → crotonobetaine [periplasm]. Crotonobetaine transport, periplasmatic, no gene assigned.
- Cu2+ [extracellular space] ⇌ Cu2+ [periplasm]. Cu2+ diffusion extracellular to periplasm, no gene assigned.
- ATP [cytosol] + Cu2+ [periplasm] + H2O [cytosol] → ADP [cytosol] + Cu2+ [cytosol] + H+ [cytosol] + phosphate [cytosol]. Copper transport via ABC system, periplasmatic, no gene assigned.
- ATP [cytosol] + Cu2+ [cytosol] + H2O [cytosol] → ADP [cytosol] + Cu2+ [periplasm] + H+ [cytosol] + phosphate [cytosol]. Copper export via ATPase, periplasmatic, no gene assigned.
- cerivastatin-M1-glucuronide [extracellular space] ⇌ cerivastatin-M1-glucuronide [periplasm]. cerivastatin-M1-glucuronide diffusion extracellular to periplasm, no gene assigned.

Subsystem: Transport, periplasmatic